Cardiolipin Biosynthesis CL(i-13:0/i-22:0/i-21:0/i-13:0) (SMP0060455, PW061405)

Organism: Homo sapiens
Category: Metabolite Pathway / Disease

Summary:
Cardiolipin (CL) is an important component of the inner mitochondrial membrane where it constitutes about 20% of the total lipid composition. It is essential for the optimal function of numerous enzymes that are involved in mitochondrial energy metabolism. (Wikipedia) Cardiolipin biosynthesis occurs mainly in the mitochondria, but there also exists an alternative synthesis route for CDP-diacylglycerol that takes place in the endoplasmic reticulum. This second route may supplement this pathway. All membrane-localized enzymes are coloured dark green in the image. First, dihydroxyacetone phosphate (or glycerone phosphate) from glycolysis is used by the cytosolic enzyme glycerol-3-phosphate dehydrogenase [NAD(+)] to synthesize sn-glycerol 3-phosphate. Second, the mitochondrial outer membrane enzyme glycerol-3-phosphate acyltransferase esterifies an acyl-group to the sn-1 position of sn-glycerol 3-phosphate to form 1-acyl-sn-glycerol 3-phosphate (lysophosphatidic acid or LPA). Third, the enzyme 1-acyl-sn-glycerol-3-phosphate acyltransferase converts LPA into phosphatidic acid (PA or 1,2-diacyl-sn-glycerol 3-phosphate) by esterifying an acyl-group to the sn-2 position of the glycerol backbone. PA is then transferred to the inner mitochondrial membrane to continue cardiolipin synthesis. Fourth, magnesium-dependent phosphatidate cytidylyltransferase catalyzes the conversion of PA into CDP-diacylglycerol. Fifth, CDP-diacylglycerol--glycerol-3-phosphate 3-phosphatidyltransferase synthesizes phosphatidylglycerophosphate (PGP). Sixth, phosphatidylglycerophosphatase and protein-tyrosine phosphatase dephosphorylates PGP to form phosphatidylglycerol (PG). Last, cardiolipin synthase catalyzes the synthesis of cardiolipin by transferring a phosphatidyl group from a second CDP-diacylglycerol to PG. It requires a divalent metal cation cofactor. Newly synthesized cardiolipins undergo remodeling, a process carried out by the enzyme tafazzin. A mutated tafazzin gene disrupts this post-synthetic remodeling and causes Barth syndrome (BTHS), an X-linked human disease (PMID: 16973164). BTHS patients seem to lack acyl specificity and consequently, many potential cardiolipin species can exist (PMID: 16226238).

Reactions and transport:
1. NADH + Dihydroxyacetone phosphate + Hydrogen Ion => NAD + Glycerol 3-phosphate; enzyme: Glycerol-3-phosphate dehydrogenase [NAD(+)], cytoplasmic (GPD1)
2. Isotridecanoyl-CoA + Glycerol 3-phosphate => Coenzyme A + LPA(i-13:0/0:0); enzyme: Glycerol-3-phosphate acyltransferase 1, mitochondrial (GPAM)
3. LPA(i-13:0/0:0) + Isodocosanoyl-CoA => Coenzyme A + PA(i-13:0/i-22:0); enzyme: 1-acyl-sn-glycerol-3-phosphate acyltransferase epsilon (AGPAT5)
4. Cytidine triphosphate + PA(i-13:0/i-22:0) => CDP-DG(i-13:0/i-22:0) + Pyrophosphate; enzyme: Phosphatidate cytidylyltransferase 2 (CDS2); EC 2.7.7.41
5. CDP-DG(i-13:0/i-22:0) + Glycerol 3-phosphate => Cytidine monophosphate + PGP(i-13:0/i-22:0); enzyme: CDP-diacylglycerol--glycerol-3-phosphate 3-phosphatidyltransferase, mitochondrial (PGS1); EC 2.7.8.5
6. Water + PGP(i-13:0/i-22:0) => PG(i-13:0/i-22:0) + Phosphate; enzyme: Phosphatidylglycerophosphatase and protein-tyrosine phosphatase 1 (PTPMT1)
7. CDP-DG(i-21:0/i-13:0) + PG(i-13:0/i-22:0) => Cytidine monophosphate + CL(i-13:0/i-22:0/i-21:0/i-13:0); enzyme: Cardiolipin synthase (CRLS1)

Linked pathways:
Glycolysis via Dihydroxyacetone phosphate

Proteins:
Phosphatidate cytidylyltransferase 2 (CDS2, O95674); Cardiolipin synthase (CRLS1, Q9UJA2); CDP-diacylglycerol--glycerol-3-phosphate 3-phosphatidyltransferase, mitochondrial (PGS1, Q32NB8); Glycerol-3-phosphate acyltransferase 1, mitochondrial (GPAM, Q9HCL2); Glycerol-3-phosphate dehydrogenase [NAD(+)], cytoplasmic (GPD1, P21695); Phosphatidylglycerophosphatase and protein-tyrosine phosphatase 1 (PTPMT1, Q8WUK0); 1-acyl-sn-glycerol-3-phosphate acyltransferase epsilon (AGPAT5, Q9NUQ2)

Metabolites:
CDP-DG(i-13:0/i-22:0); CDP-DG(i-21:0/i-13:0); CL(i-13:0/i-22:0/i-21:0/i-13:0); Coenzyme A; Cytidine monophosphate; Cytidine triphosphate; Dihydroxyacetone phosphate; Glycerol 3-phosphate; Hydrogen Ion; Isodocosanoyl-CoA; Isotridecanoyl-CoA; LPA(i-13:0/0:0); NAD; NADH; PA(i-13:0/i-22:0); PG(i-13:0/i-22:0); PGP(i-13:0/i-22:0); Phosphate; Pyrophosphate; Water

References:
PMID 16678169, PMID 21173190, PMID 22409430, PMID 18238778, PMID 16460752, PMID 24549054, PMID 7772607, PMID 14702039, PMID 17974005